# Phenylalanine Metabolism (SMP0423816)

Organism: Sutterella parvirubra YIT 11816
Category: Metabolite Pathway / Metabolic
Propagated by homology from SMP0000938

## Summary
The pathways of the metabolism of phenylalaline begins with the conversion of chorismate to prephenate through a P-protein (chorismate mutase:pheA). Prephenate then interacts with a hydrogen ion through the same previous enzyme resulting in a release of carbon dioxide, water and a phenolpyruvic acid. Three enzymes those enconde by tyrB, aspC and ilvE are involved in catalyzing the third step of these pathways, all three can contribute to the synthesis of phenylalanine: only tyrB and aspC contribute to biosynthesis of tyrosine. Phenolpyruvic acid can also be obtained from a reversivle reaction with ammonia, a reduced acceptor and a D-amino acid dehydrogenase, resulting in a water, an acceptor and a D-phenylalanine, which can be then transported into the periplasmic space by aromatic amino acid exporter. L-phenylalanine also interacts in two reversible reactions, one involved with oxygen through a catalase peroxidase resulting in a carbon dioxide and 2-phenylacetamide. The other reaction involved an interaction with oxygen through a phenylalanine aminotransferase resulting in a oxoglutaric acid and phenylpyruvic acid. L-phenylalanine can be imported into the cytoplasm through an aromatic amino acid:H+ symporter AroP. The compound can also be imported into the periplasmic space through a transporter: L-amino acid efflux transporter.